One subsystem of AGORA 1.03 Peptoniphilus timonensis JC401, a genome-scale metabolic model of Peptoniphilus timonensis JC401: 10 reactions and 6 genes.

reaction | equation | compartment | EC | gene rule | PMID
1-deoxy-D-xylulose 5-phosphate synthase | Glyceraldehyde 3-phosphate + H+ + pyruvate -> CO2 + 1-deoxy-D-xylulose 5-phosphate | cytosol | 2.2.1.7 | - | -
1-deoxy-D-xylulose reductoisomerase | 1-deoxy-D-xylulose 5-phosphate + H+ + NADPH -> 2-C-methyl-D-erythritol 4-phosphate + NADP+ | cytosol | 1.1.1.267 | - | -
2-C-methyl-D-erythritol 4-phosphate cytidylyltransferase | 2-C-methyl-D-erythritol 4-phosphate + CTP + H+ -> 4-(cytidine 5-diphospho)-2-C-methyl-D-erythritol + Diphosphate | cytosol | 2.7.7.60 | g.24182.CDS.682 | -
4-(cytidine 5-diphospho)-2-C-methyl-D-erythritol kinase | 4-(cytidine 5-diphospho)-2-C-methyl-D-erythritol + ATP -> 2-phospho-4-(cytidine 5-diphospho)-2-C-methyl-D-erythritol + ADP + H+ | cytosol | 2.7.1.148 | g.24182.CDS.323 or g.24182.CDS.407 | -
2-C-methyl-D-erythritol 2,4-cyclodiphosphate synthase | 2-phospho-4-(cytidine 5-diphospho)-2-C-methyl-D-erythritol -> 2-C-methyl-D-erythritol 2,4-cyclodiphosphate + CMP | cytosol | 4.6.1.12 | g.24182.CDS.764 | -
2C-methyl-D-erythritol 2,4 cyclodiphosphate dehydratase | 2-C-methyl-D-erythritol 2,4-cyclodiphosphate + NADH -> 1-hydroxy-2-methyl-2-(E)-butenyl 4-diphosphate + H2O + NAD+ | cytosol | - | g.24182.CDS.418 | -
1-hydroxy-2-methyl-2-(E)-butenyl 4-diphosphate reductase (dmpp) | 1-hydroxy-2-methyl-2-(E)-butenyl 4-diphosphate + H+ + NADH -> Dimethylallyl diphosphate + H2O + NAD+ | cytosol | 1.17.1.2 | - | -
geranylgeranyltranstransferase | 2-trans,6-trans,10-trans-geranylgeranyl diphosphate(3-) + Isopentenyl diphosphate -> all-trans-Pentaprenyl diphosphate + Diphosphate | cytosol | 2.5.1.81 | g.24182.CDS.776 | -
trans-pentaprenyltranstransferase | Isopentenyl diphosphate + all-trans-Pentaprenyl diphosphate -> all-trans-Hexaprenyl diphosphate + Diphosphate | cytosol | 2.5.1.- | g.24182.CDS.776 | -
trans-hexaprenyltranstransferase | all-trans-Hexaprenyl diphosphate + Isopentenyl diphosphate -> all-trans-Heptaprenyl diphosphate + Diphosphate | cytosol | 2.5.1.- | g.24182.CDS.776 and unknown gene | -

Subsystem: Terpenoid backbone biosynthesis